Exchange and demand reactions in Prevotella pectinovora
Subsystem of 1602169.0 (lanl/friendlyNets), a genome-scale metabolic model of Prevotella pectinovora. It holds 77 reactions.

Boundary reactions, extracellular space, both ways: H+; Adenosine; Fumarate; Succinate; Pb; Deoxyuridine; PPi; Cd2+; Cbl; Inosine; L-Glutamate; Na+; Cytidine; Cu2+; Thymidine; chromate; K+; Phosphate; Deoxyadenosine; Uridine; D-Glucose; Deoxycytidine; Dulcose; Xylose; L-Aspartate; L-Alanine; Deoxyguanosine; Glucuronate; XAN; Deoxyinosine; D-Galacturonate; D-Alanine; Galactose; Fe2+; Guanosine; Cl-; Hg2+; D-Malate; L-Fucose; Sulfate; BIOT; Vitamin B12; L-Rhamnose; L-Lysine; Adenine; Calomide; Oxalate; Formate; H2O; Mg; fe3; O2; CO2.
Boundary reactions, cytosol, leaves the system: Biomass; glycogen(n-1); S-Adenosyl-4-methylthio-2-oxobutanoate.
Boundary reactions, extracellular space, enters the system: Mn2+; Spermidine; Folate; Myristic acid; L-Tryptophan; Thiamine phosphate; GSH; Zn2+; Co2+; Ca2+; Putrescine; Ala-Leu; Ala-His; Sucrose; 8-Amino-7-oxononanoate; Heme; Dephospho-CoA; L-Arginine; S-Adenosyl-L-methionine; 1,2-Diacyl-sn-glycerol dioctadecanoyl.
Boundary reactions, extracellular space, leaves the system: 7-8-Diaminononanoate.